alpha-Linolenic acid metabolism in Faecalibacterium prausnitzii 5 (metagenomic species pangenome msp_0399)
Subsystem of Gut microbiome atlas model msp_0399, a genome-scale metabolic model of Faecalibacterium prausnitzii 5 (metagenomic species pangenome msp_0399). It holds 3 reactions.
The model file names no subsystems; reactions are grouped by the subsystem or pathway that their identifiers have in BiGG, VMH, KEGG or MetaCyc, so a group may be only a fragment of its pathway.

1. rxn07679, EC 4.2.1.17, 4.2.1.74
   H2O + trans-2-Enoyl-OPC8-CoA => 3-Hydroxy-OPC8-CoA  (cytosol)

2. rxn07683, EC 4.2.1.17, 4.2.1.74
   H2O + trans-2-Enoyl-OPC6-CoA => 3-Hydroxy-OPC6-CoA  (cytosol)

3. rxn07687, EC 4.2.1.17, 4.2.1.74
   H2O + trans-2-Enoyl-OPC4-CoA => 3-Hydroxy-OPC4-CoA  (cytosol)